One subsystem of EMBL GEMs Plesiomonas shigelloides NCTC10360, a genome-scale metabolic model of Plesiomonas shigelloides NCTC10360: 26 reactions and 12 genes.
The model file names no subsystems; reactions are grouped by the subsystem or pathway that their identifiers have in BiGG, VMH, KEGG or MetaCyc, so a group may be only a fragment of its pathway.

- 3-Oxoadipate [extracellular space] ⇌ 3-Oxoadipate [periplasm]. 3OXOADPt LPAREN ex RPAREN, no gene assigned.
- Arsenate [extracellular space] ⇌ Arsenate [periplasm]. Arsenate transporter (extracellular to periplasm), encoded by LPH35_RS05555 [WP_010863027_1] or LPH35_RS12495 [WP_064977618_1].
- Chloramphenicol [periplasm] + H+ [periplasm] → H+ [cytosol] + Chloramphenicol [extracellular space]. Chloramphenicol transport via TolC system, encoded by (WP_064977176.1 and WP_064978072.1 and WP_064978266.1) or (WP_064977176.1 and WP_064978265.1 and WP_064978266.1).
- Chromate [extracellular space] ⇌ Chromate [periplasm]. Cromate transport via diffusion (extracellular to periplasm), encoded by LPH35_RS05555 [WP_010863027_1] or LPH35_RS12495 [WP_064977618_1].
- Dodecanoate (n-C12:0) [extracellular space] → Dodecanoate (n-C12:0) [periplasm]. Fatty acid (dodecanoate) transport via facilitated irreversible diffusion (extracellular to periplasm), encoded by WP_064977416.1 or WP_064977417.1.
- Doxorubicin [periplasm] + H+ [periplasm] → H+ [cytosol] + Doxorubicin [extracellular space]. Doxorubicin transport via TolC system, encoded by (WP_064977176.1 and WP_064978072.1 and WP_064978266.1) or (WP_064977176.1 and WP_064978265.1 and WP_064978266.1).
- H+ [periplasm] + Ferrioxamine-G-fe [extracellular space] → H+ [cytosol] + Ferrioxamine-G-fe [periplasm]. Ferrioxamine G fe transport via ton system extermal, no gene assigned.
- Fusidic acid [periplasm] + H+ [periplasm] → H+ [cytosol] + Fusidic acid [extracellular space]. Fusidic acid transport via TolC system, encoded by (WP_064977176.1 and WP_064978072.1 and WP_064978266.1) or (WP_064977176.1 and WP_064978265.1 and WP_064978266.1).
- Guanine [extracellular space] ⇌ Guanine [periplasm]. Guanine transport via diffusion (extracellular to periplasm), encoded by LPH35_RS05555 [WP_010863027_1] or LPH35_RS12495 [WP_064977618_1].
- Hexadecanoate (n-C16:0) [extracellular space] → Hexadecanoate (n-C16:0) [periplasm]. Hexadecanoate transport via facilitated irreversible diffusion (extracellular to periplasm), encoded by WP_064977416.1 or WP_064977417.1.
- Hexadecenoate (n-C16:1) [extracellular space] → Hexadecenoate (n-C16:1) [periplasm]. Hexadecenoate transport via facilitated irreversible diffusion (extracellular to periplasm), encoded by WP_064977416.1 or WP_064977417.1.
- 4-Hydroxyphenylacetate [extracellular space] ⇌ 4-Hydroxyphenylacetate [periplasm]. 4-hydroxyphenylacetate transport via diffusion (extracellular to periplasm), encoded by LPH35_RS11690 [WP_010861873_1] or WP_064977582.1 or WP_064977997.1 or WP_082935491.1.
- H+ [periplasm] + Minocycline [periplasm] → H+ [cytosol] + Minocycline [extracellular space]. Minocycline transport via TolC system, encoded by (WP_064977176.1 and WP_064978072.1 and WP_064978266.1) or (WP_064977176.1 and WP_064978265.1 and WP_064978266.1).
- Myo-Inositol hexakisphosphate [extracellular space] → Myo-Inositol hexakisphosphate [periplasm]. Myo-inositol phosphate transport via diffusion (extracellular to periplasm), no gene assigned.
- Nitrogen [extracellular space] ⇌ Nitrogen [periplasm]. Nitrogen exchange, diffusion (extra-organism to periplasm), encoded by LPH35_RS05555 [WP_010863027_1] or LPH35_RS12495 [WP_064977618_1].
- Octadecanoate (n-C18:0) [extracellular space] → Octadecanoate (n-C18:0) [periplasm]. Octadecanoate transport via facilitated irreversible diffusion (extracellular to periplasm), encoded by WP_064977416.1 or WP_064977417.1.
- Octadecenoate (n-C18:1) [extracellular space] → Octadecenoate (n-C18:1) [periplasm]. Octadecenoate (n-C18:1) transport via facilitated irreversible diffusion (extracellular to periplasm), encoded by WP_064977416.1 or WP_064977417.1.
- Protoheme [periplasm] → Protoheme [extracellular space]. Protoheme transport irreversible out via diffusion (periplasm to extracellular), no gene assigned.
- Toluene [extracellular space] ⇌ Toluene [periplasm]. Toluene  outer membrane porin transport, encoded by LPH35_RS05555 [WP_010863027_1] or LPH35_RS12495 [WP_064977618_1].
- Tetradecanoate (n-C14:0) [extracellular space] → Tetradecanoate (n-C14:0) [periplasm]. Tetradecanoate transport via facilitated irreversible diffusion (extracellular to periplasm), encoded by WP_064977416.1 or WP_064977417.1.
- Tetradecenoate (n-C14:1) [extracellular space] → Tetradecenoate (n-C14:1) [periplasm]. Tetradecenoate transport via facilitated irreversible diffusion (extracellular to periplasm), encoded by WP_064977416.1 or WP_064977417.1.
- H+ [periplasm] + Tetracycline [periplasm] → H+ [cytosol] + Tetracycline [extracellular space]. Tetracycline transport via TolC system, encoded by (WP_064977176.1 and WP_064978072.1 and WP_064978266.1) or (WP_064977176.1 and WP_064978265.1 and WP_064978266.1).
- Novobiocin [extracellular space] ⇌ Novobiocin [periplasm]. Novobiocin transport via diffusion (extracellular to periplasm), spontaneous (no gene).
- H+ [periplasm] + Novobiocin [periplasm] → H+ [cytosol] + Novobiocin [extracellular space]. Novobiocin transport via TolC system, encoded by (WP_064977176.1 and WP_064978072.1 and WP_064978266.1) or (WP_064977176.1 and WP_064978265.1 and WP_064978266.1).
- Rifampin [extracellular space] ⇌ Rifampin [periplasm]. Rifampin transport via diffusion (extracellular to periplasm), spontaneous (no gene).
- H+ [periplasm] + Rifampin [periplasm] → H+ [cytosol] + Rifampin [extracellular space]. Rifampin transport via TolC system, encoded by (WP_064977176.1 and WP_064978072.1 and WP_064978266.1) or (WP_064977176.1 and WP_064978265.1 and WP_064978266.1).

Genes: LPH35_RS05555, LPH35_RS12495, WP_064977176.1, WP_064978072.1, WP_064978266.1, WP_064978265.1, WP_064977416.1, WP_064977417.1, LPH35_RS11690, WP_064977582.1, WP_064977997.1, WP_082935491.1

Subsystem: Transport, Outer Membrane